Amino acids and related molecules in Brochothrix thermosphacta DSM 20171 FSL F6 1036
Subsystem of EMBL GEMs Brochothrix thermosphacta DSM 20171 FSL F6 1036, a genome-scale metabolic model of Brochothrix thermosphacta DSM 20171 FSL F6 1036. It holds 14 reactions and 11 genes.
The model file names no subsystems; reactions are grouped by the subsystem or pathway that their identifiers have in BiGG, VMH, KEGG or MetaCyc, so a group may be only a fragment of its pathway.

- Acetyl-CoA + H2O + 2,3,4,5-Tetrahydrodipicolinate → CoA + N Acetyl L 2 amino 6 oxopimelate in the cytosol. Tetrahydrodipicolinate acetyltransferase (EC 2.3.1.-, 2.3.1.89), encoded by WP_029090610.1.
- L-Glutamate + N Acetyl L 2 amino 6 oxopimelate → 2-Oxoglutarate + N6 Acetyl LL 2 6 diaminopimelate in the cytosol. Acetyl L L diaminopimelate aminotransferase, encoded by WP_029090615.1.
- H2O + N6 Acetyl LL 2 6 diaminopimelate ⇌ LL-2,6-Diaminoheptanedioate + Acetate in the cytosol. N6 acetyl LL 2 6 diaminoheptanedioate amidohydrolase, encoded by WP_029090609.1.
- (R)-2,3-Dihydroxy-3-methylpentanoate → H2O + R 2 Oxo 3 methylpentanoate in the cytosol. Dihydroxy acid dehydratase  2 3 dihydroxy 3 methylpentanoate, no gene assigned.
- H2O + L-Isoleucine + NAD+ ⇌ H+ + NADH + Ammonium + R 2 Oxo 3 methylpentanoate in the cytosol. Isoleucine dehydrogenase (EC 1.4.1.20, 1.4.1.9), encoded by BFC19_RS10885 [WP_029092305_1].
- NAD+ + 3-Hydroxy-2-methylpropanoate → H+ + NADH + 2R 2 Methyl 3 oxopropanoate in the cytosol. 3 hydroxyisobutyrate dehydrogenase, no gene assigned.
- L-Glutamate + 3-(Imidazol-4-yl)-2-oxopropyl phosphate → 2-Oxoglutarate + H+ + L-Histidinol phosphate in the cytosol. Histidinol phosphate transaminase (EC 2.6.1.9), encoded by WP_029092008.1 or WP_029092013.1.
- CoA + NAD+ + S Methylmalonate semialdehyde → CO2 + NADH + Propanoyl-CoA in the cytosol. Methylmalonate semialdehyde dehydrogenase  acylating, encoded by WP_029092514.1.
- N2-Acetyl-L-ornithine + L-Glutamate ⇌ N-Acetyl-L-glutamate + L Ornithine in the cytosol. Ornithine transacetylase (EC 2.3.1.35), encoded by WP_029092393.1.
- O-Succinyl-L-homoserine + Methanethiol → H+ + L-Methionine + Succinate in the cytosol. O succinylhomoserine lyase  methanethiol (EC 4.2.99.9), encoded by WP_029091772.1.
- Hydrogen peroxide + L-Methionine → H2O + L methionine R oxide in the cytosol. L methionine R oxide  H2O2, encoded by msrB [WP_029092572_1].
- Reduced thioredoxin + L methionine R oxide → H2O + L-Methionine + Oxidized thioredoxin in the cytosol. L methionine R oxide reductase  trdrd, encoded by msrB [WP_029092572_1].
- Hydrogen peroxide + L-Methionine → H2O + L Methionine S oxide in the cytosol. L methionine S oxide reductase  H2O2, encoded by msrA [WP_029092573_1].
- Reduced thioredoxin + L Methionine S oxide → H2O + L-Methionine + Oxidized thioredoxin in the cytosol. L methionine S oxide reductase  trdrd (EC 1.8.4.13, 1.8.4.14), encoded by msrA [WP_029092573_1].